Path2Models BMID000000140313: Streptomycin biosynthesis
Organism: Streptomyces bingchenggensis (strain BCW-1)
19 reactions and 38 genes.
The model assigns no subsystems; reactions are grouped by the KEGG pathway of their KEGG reaction, so a group may be only a fragment of its pathway. Arrows are two-way because the pipeline did not curate directions.

1. ATP:D-glucose 6-phosphotransferase (MNXR2720_i), EC 2.7.1.1, 2.7.1.2
   H(+) + beta-D-glucose 6-phosphate(2-) + ADP ⇌ ATP + D-glucopyranose  (intracellular)
   Genes: SBI_02021 or SBI_02907 or SBI_04955 or SBI_07836 or SBI_09537
   KEGG R00299

2. 1D-myo-inositol-3-phosphate lyase (isomerizing) (MNXR60386_i), EC 5.5.1.4
   beta-D-glucose 6-phosphate(2-) ⇌ 1D-myo-inositol 3-phosphate(2-)  (intracellular)
   Genes: SBI_02998 or SBI_05364 or MetaCyc_GHKA_5403_MONOMER
   KEGG R07324

3. 1D-myo-Inositol 3-phosphate phosphohydrolase (MNXR3546_i), EC 3.1.3.25
   H2O + 1D-myo-inositol 3-phosphate(2-) ⇌ myo-inositol + phosphate  (intracellular)
   Genes: SBI_03270 or SBI_05756 or MetaCyc_GHKA_2872_MONOMER
   KEGG R01187

4. myo-Inositol:NAD+ 2-oxidoreductase (MNXR3109_i), EC 1.1.1.18
   H(+) + NADH(2-) + 2,4,6/3,5-pentahydroxycyclohexanone ⇌ myo-inositol + NAD(+)  (intracellular)
   Genes: SBI_00800 or SBI_00803 or SBI_07015 or SBI_09209
   KEGG R01183

5. dTDP-6-deoxy-L-talose:NADP+ 4-oxidoreductase (MNXR19172_i), EC 1.1.1.133, 1.1.1.134
   H(+) + dTDP-4-dehydro-6-deoxy-L-mannose(2-) + NADPH ⇌ NADP(+) + dTDP-6-deoxy-beta-L-mannose  (intracellular)
   Genes: SBI_09359 or SBI_09447 or MetaCyc_GHKA_9441_MONOMER or MetaCyc_GHKA_9529_MONOMER
   KEGG R02776, R02777

6. R05516 (MNXR16166_i)
   dTDP-6-deoxy-beta-L-mannose ⇌ dTDP-L-dihydrostreptose(2-)  (intracellular)
   KEGG R05516

7. dTDP-L-dihydrostreptose:streptidine-6-phosphate dihydrostreptosyltransferase (MNXR57014_i), EC 2.4.2.27
   H(+) + dTDP + O-(1->4)-alpha-L-dihydrostreptosylstreptidine 6-phosphate zwitterion ⇌ streptidine 6-phosphate + dTDP-L-dihydrostreptose(2-)  (intracellular)
   KEGG R04222

8. R05547 (MNXR16189_i)
   1D-3-amino-1-guanidino-1,3-dideoxy-scyllo-inositol 6-phosphate + L-argininium(1+) ⇌ L-ornithinium(1+) + streptidine 6-phosphate  (intracellular)
   Genes: MetaCyc_GHKA_622_MONOMER
   KEGG R05547

9. L-Arginine:1-amino-1-deoxy-scyllo-inositol-4-phosphate amindinotransferase (MNXR7733_i), EC 2.1.4.2
   L-ornithinium(1+) + 1-guanidino-1-deoxy-scyllo-inositol 4-phosphate(1-) ⇌ 1-ammonio-1-deoxy-scyllo-inositol 4-phosphate(1-) + L-argininium(1+)  (intracellular)
   Genes: MetaCyc_GHKA_622_MONOMER
   KEGG R03477

10. ATP:1-amino-1-deoxy-scyllo-inositol 4-phosphotransferase (MNXR8045_i), EC 2.7.1.65
   H(+) + 1-ammonio-1-deoxy-scyllo-inositol 4-phosphate(1-) + ADP ⇌ 1-ammonio-1-deoxy-scyllo-inositol + ATP  (intracellular)
   KEGG R03384

11. dTDP-4-dehydro-6-deoxy-D-glucose 3,5-epimerase (MNXR20325_i), EC 5.1.3.13
   dTDP-4-dehydro-6-deoxy-L-mannose(2-) ⇌ dTDP-4-dehydro-6-deoxy-alpha-D-glucose  (intracellular)
   Genes: SBI_06869 or SBI_09443 or SBI_09561 or MetaCyc_GHKA_6936_MONOMER or MetaCyc_GHKA_9525_MONOMER or MetaCyc_GHKA_9643_MONOMER
   KEGG R06514

12. dTDPglucose 4,6-hydro-lyase (MNXR5009_i), EC 4.2.1.46
   H2O + dTDP-4-dehydro-6-deoxy-alpha-D-glucose ⇌ dTDP-alpha-D-glucose  (intracellular)
   Genes: SBI_06865 or SBI_08409 or MetaCyc_GHKA_5480_MONOMER or MetaCyc_GHKA_6932_MONOMER or MetaCyc_GHKA_8490_MONOMER
   KEGG R06513

13. dTTP:alpha-D-glucose-1-phosphate thymidylyltransferase (MNXR31449_i), EC 2.7.7.24, 2.7.7.33
   H(+) + diphosphate(3-) + dTDP-alpha-D-glucose ⇌ H(+) + dTTP(3-) + alpha-D-glucose 1-phosphate(2-)  (intracellular)
   Genes: SBI_06864 or SBI_08408 or SBI_09444 or MetaCyc_GHKA_6931_MONOMER or MetaCyc_GHKA_8489_MONOMER or MetaCyc_GHKA_9526_MONOMER
   KEGG R02328

14. Streptomycin-6-phosphate phosphohydrolase (MNXR14997_i), EC 3.1.3.39
   H2O + streptomycin 6-phosphate(1+) ⇌ streptomycin(3+) + phosphate  (intracellular)
   Genes: MetaCyc_GHKA_130_MONOMER
   KEGG R02228

15. ATP:streptomycin 6-phosphotransferase (MNXR14996_i), EC 2.7.1.72
   H(+) + streptomycin 6-phosphate(1+) + ADP ⇌ streptomycin(3+) + ATP  (intracellular)
   KEGG R02225

16. ATP:1D-1-guanidino-3-amino-1,3-dideoxy-scyllo-inositol 6-phosphotransferase (MNXR18443_i), EC 2.7.1.-
   H(+) + 1D-3-amino-1-guanidino-1,3-dideoxy-scyllo-inositol 6-phosphate + ADP ⇌ ATP + 1D-3-ammmonio-1-guanidiniumyl-1,3-dideoxy-scyllo-inositol(2+)  (intracellular)
   KEGG R08844

17. 1D-1-Guanidino-3-amino-1,3-dideoxy-scyllo-inositol:pyruvate aminotransferase (MNXR8239_i), EC 2.6.1.56
   pyruvate + 1D-3-ammmonio-1-guanidiniumyl-1,3-dideoxy-scyllo-inositol(2+) ⇌ L-alanine zwitterion + 1D-1-guanidiniumyl-1-deoxy-3-dehydro-scyllo-inositol(1+)  (intracellular)
   KEGG R03502

18. R08843 (MNXR18442_i)
   2 H(+) + 1D-1-guanidiniumyl-1-deoxy-3-dehydro-scyllo-inositol(1+) ⇌ 1-guanidiniumyl-1-deoxy-scyllo-inositol(1+)  (intracellular)
   KEGG R08843

19. 1-Guanidino-1-deoxy-scyllo-inositol-4-phosphate 4-phosphohydrolase (MNXR6294_i), EC 3.1.3.40
   H2O + 1-guanidino-1-deoxy-scyllo-inositol 4-phosphate(1-) ⇌ 1-guanidiniumyl-1-deoxy-scyllo-inositol(1+) + phosphate  (intracellular)
   KEGG R03496

Genes: SBI_02021, SBI_02907, SBI_04955, SBI_07836, SBI_09537, SBI_03270, SBI_05756, MetaCyc_GHKA_2872_MONOMER, SBI_02998, SBI_05364, MetaCyc_GHKA_5403_MONOMER, SBI_09359, SBI_09447, MetaCyc_GHKA_9441_MONOMER, MetaCyc_GHKA_9529_MONOMER, SBI_06869, SBI_09443, SBI_09561, MetaCyc_GHKA_6936_MONOMER, MetaCyc_GHKA_9525_MONOMER, MetaCyc_GHKA_9643_MONOMER, SBI_06865, SBI_08409, MetaCyc_GHKA_5480_MONOMER, MetaCyc_GHKA_6932_MONOMER, MetaCyc_GHKA_8490_MONOMER, SBI_06864, SBI_08408, SBI_09444, MetaCyc_GHKA_6931_MONOMER, MetaCyc_GHKA_8489_MONOMER, MetaCyc_GHKA_9526_MONOMER, SBI_00800, SBI_00803, SBI_07015, SBI_09209, MetaCyc_GHKA_622_MONOMER, MetaCyc_GHKA_130_MONOMER